Glyoxylate and dicarboxylate metabolism in Faecalibacterium prausnitzii 7 (metagenomic species pangenome msp_0265)
Subsystem of Gut microbiome atlas model msp_0265, a genome-scale metabolic model of Faecalibacterium prausnitzii 7 (metagenomic species pangenome msp_0265). It holds 8 reactions.
The model file names no subsystems; reactions are grouped by the subsystem or pathway that their identifiers have in BiGG, VMH, KEGG or MetaCyc, so a group may be only a fragment of its pathway.

- 4-Hydroxy-2-oxoglutarate => Pyruvate + Glyoxalate in the cytosol. 4-Hydroxy-2-oxoglutarate glyoxylate-lyase (EC 4.1.3.16, 4.1.1.3, 4.1.2.14), no gene assigned.
- NADH + Glyoxalate + H+ => NAD + Glycolate in the cytosol. Glycolate:NAD+ oxidoreductase (EC 1.1.1.26, 1.1.1.29), no gene assigned.
- O2 + Glycolate => H2O2 + Glyoxalate in the cytosol. (S)-2-Hydroxy-acid:oxygen 2-oxidoreductase (EC 1.1.3.15), no gene assigned.
- H2O + 2-Phosphoglycolate => Phosphate + H+ + Glycolate in the cytosol. 2-Phosphoglycolate phosphohydrolase (EC 3.1.3.18), no gene assigned.
- NADH + H+ + Tartronate semialdehyde => NAD + Glycerate in the cytosol. (R)-Glycerate:NAD+ oxidoreductase (EC 1.1.1.60), no gene assigned.
- NADPH + H+ + Tartronate semialdehyde => NADP + Glycerate in the cytosol. (R)-Glycerate:NADP+ oxidoreductase (EC 1.1.1.60), no gene assigned.
- NAD + 1,2-Ethanediol <=> NADH + H+ + Glycolaldehyde in the cytosol. Glycol:NAD+ oxidoreductase (EC 1.1.1.77), no gene assigned.
- 2-Oxoglutarate + L-Glutamine + 2 H+ + 2 Reducedferredoxin => 2 L-Glutamate + 2 Oxidizedferredoxin in the cytosol. L-Glutamate:ferredoxin oxidoreductase (transaminating) (EC 1.4.7.1), no gene assigned.